PWY-5276, PWY-5294, PWY-5308, PWY-5335, PWY-5304 in an organism or community that the file does not name
Subsystem of Generated from BioCyc Pathway/Genome Database (bernardnguyen/RetSynth), a genome-scale metabolic model of an organism or community that the file does not name. It holds 11 reactions and 3 genes.

1. SULFITE-DEHYDROGENASE-RXN-SO3/Oxidized-CycA1-cytochromes/WATER//SULFATE/Reduced-CycA1-cytochromes/PROTON.79., EC 1.8.2.1
   sulfite + 2 an oxidized CycA1 cytochrome + H2O -> sulfate + 2 a reduced CycA1 cytochrome + 2 H+  (CCO-CYTOSOL)
   Genes: (HS06627) or () or () or () or () or (G-9517 and G-9518)

2. SULFITE-DEHYDROGENASE-RXN-SO3/Oxidized-Cyc1-cytochromes/WATER//SULFATE/Reduced-Cyc1-cytochromes/PROTON.77., EC 1.8.2.1
   sulfite + 2 an oxidized Cyc1 cytochrome + H2O -> sulfate + 2 a reduced Cyc1 cytochrome + 2 H+  (CCO-CYTOSOL)
   Genes: (HS06627) or () or () or () or () or (G-9517 and G-9518)

3. SULFITE-DEHYDROGENASE-RXN-SO3/Cytochromes-CL-Ox/WATER//SULFATE/Cytochromes-CL-Red/PROTON.63., EC 1.8.2.1
   sulfite + 2 an oxidized cytochrome cL + H2O -> sulfate + 2 a reduced cytochrome cL + 2 H+  (CCO-CYTOSOL)
   Genes: (HS06627) or () or () or () or () or (G-9517 and G-9518)

4. SULFITE-DEHYDROGENASE-RXN-SO3/Oxidized-cytochromes-c553/WATER//SULFATE/Reduced-cytochromes-c553/PROTON.77., EC 1.8.2.1
   sulfite + 2 an oxidized cytochrome c-553 + H2O -> sulfate + 2 a reduced cytochrome c-553 + 2 H+  (CCO-CYTOSOL)
   Genes: (HS06627) or () or () or () or () or (G-9517 and G-9518)

5. SULFITE-DEHYDROGENASE-RXN-SO3/Cytochromes-C554-Ox/WATER//SULFATE/Cytochromes-C554-Red/PROTON.67., EC 1.8.2.1
   sulfite + 2 an oxidized cytochrome c554 + H2O -> sulfate + 2 a reduced cytochrome c554 + 2 H+  (CCO-CYTOSOL)
   Genes: (HS06627) or () or () or () or () or (G-9517 and G-9518)

6. SULFITE-DEHYDROGENASE-RXN-SO3/Cytochromes-c3-Oxidized/WATER//SULFATE/Cytochromes-c3-Reduced/PROTON.73., EC 1.8.2.1
   sulfite + 2 an oxidized cytochrome c3 + H2O -> sulfate + 2 a reduced cytochrome c3 + 2 H+  (CCO-CYTOSOL)
   Genes: (HS06627) or () or () or () or () or (G-9517 and G-9518)

7. SULFITE-DEHYDROGENASE-RXN-SO3/Oxidized-cytochromes-c551/WATER//SULFATE/Reduced-cytochromes-c551/PROTON.77., EC 1.8.2.1
   sulfite + 2 an oxidized cytochrome c551 + H2O -> sulfate + 2 a reduced cytochrome c551 + 2 H+  (CCO-CYTOSOL)
   Genes: (HS06627) or () or () or () or () or (G-9517 and G-9518)

8. SULFITE-DEHYDROGENASE-RXN-SO3/Cytochromes-C552-Ox/WATER//SULFATE/Cytochromes-C552-Red/PROTON.67., EC 1.8.2.1
   sulfite + 2 an oxidized cytochrome c552 + H2O -> sulfate + 2 a reduced cytochrome c552 + 2 H+  (CCO-CYTOSOL)
   Genes: (HS06627) or () or () or () or () or (G-9517 and G-9518)

9. SULFITE-DEHYDROGENASE-RXN-SO3/Oxidized-cytochromes-c2/WATER//SULFATE/Reduced-cytochromes-c2/PROTON.73., EC 1.8.2.1
   sulfite + 2 an oxidized cytochrome c2 + H2O -> sulfate + 2 a reduced cytochrome c2 + 2 H+  (CCO-CYTOSOL)
   Genes: (HS06627) or () or () or () or () or (G-9517 and G-9518)

10. SULFITE-DEHYDROGENASE-RXN-SO3/Oxidized-cytochromes-C4/WATER//SULFATE/Reduced-cytochromes-C4/PROTON.73., EC 1.8.2.1
   sulfite + 2 an oxidized cytochrome c4 + H2O -> sulfate + 2 a reduced cytochrome c4 + 2 H+  (CCO-CYTOSOL)
   Genes: (HS06627) or () or () or () or () or (G-9517 and G-9518)

11. sulfite cytochrome c reductase, EC 1.8.2.1
   sulfite + 2 an oxidized c-type cytochrome + H2O -> sulfate + 2 a reduced c-type cytochrome + 2 H+  (CCO-CYTOSOL)
   Genes: (HS06627) or () or () or () or () or (G-9517 and G-9518)